# Naphthalene degradation - Bacillus sp. SDLI1
KEGG pathway bacs00626
Organism: Bacillus sp. SDLI1 (Prokaryotes > Bacteria > Bacilli > Bacillus)
The steps and any description are KEGG's general ones. This genome's genes are matched to them by orthology.
Class: Metabolism > Xenobiotics biodegradation and metabolism

Reactions
  1-Hydroxymethylnaphthalene => 1-Naphthaldehyde. 1-Hydroxymethylnaphthalene + NAD+ <=> 1-Naphthaldehyde + NADH + H+ (R06917, EC 1.1.1.1). Catalysed by S-(hydroxymethyl)glutathione dehydrogenase / alcohol dehydrogenase: AUL54_07870, AUL54_09045; alcohol dehydrogenase, propanol-preferring: adhP (AUL54_01780).
  (2-Naphthyl)methanol => 2-Naphthaldehyde. (2-Naphthyl)methanol + NAD+ <=> 2-Naphthaldehyde + NADH + H+ (R06927, EC 1.1.1.1). Catalysed by S-(hydroxymethyl)glutathione dehydrogenase / alcohol dehydrogenase: AUL54_07870, AUL54_09045; alcohol dehydrogenase, propanol-preferring: adhP.
